Model Exported from COBRA Toolbox (hongzhonglu/yeast_GEM_multi_omics_analysis): Thiamine metabolism
Organism: Saccharomyces cerevisiae S288C
11 reactions and 6 genes.

1. 4-amino-5-hydroxymethyl-2-methylpyrimidine synthetase (r_1603)
   5'-phosphoribosyl-5-aminoimidazole -> 4-amino-5-hydroxymethyl-2-methylpyrimidine + glycolaldehyde + H+ + phosphate  (cytoplasm)
   Genes: THI5
   Note: model.S(601,2491) curated (PR #222)

2. hydroxymethylpyrimidine kinase (ATP) (r_0561)
   4-amino-5-hydroxymethyl-2-methylpyrimidine + ATP -> 4-amino-2-methyl-5-phosphomethylpyrimidine + ADP + H+  (cytoplasm)
   Genes: THI20 or THI21 or THI22

3. phosphomethylpyrimidine kinase (r_0903)
   4-amino-2-methyl-5-phosphomethylpyrimidine + ATP -> 4-amino-2-methyl-5-diphosphomethylpyrimidine + ADP  (cytoplasm)
   Genes: THI20 or THI21 or THI22

4. thiamine-phosphate diphosphorylase (r_1036)
   4-amino-2-methyl-5-diphosphomethylpyrimidine + 4-methyl-5-(2-phosphonooxyethyl)thiazole + H+ -> diphosphate + TMP  (cytoplasm)
   Genes: THI6

5. thiamine-phosphate kinase (r_2069)
   ATP + TMP -> ADP + TDP  (cytoplasm)

6. thiamine phosphate synthase (r_4753)
   4-amino-2-methyl-5-diphosphomethylpyrimidine + 2 H+ + 2-(2-carboxy-4-methylthiazol-5-yl)ethyl phosphate <-> carbon dioxide + diphosphate + TMP  (cytoplasm)
   Genes: THI6
   Note: New rxns from databases curation (PR #304)

7. thiaminase (r_2065)
   H2O + thiamine -> 4-amino-5-hydroxymethyl-2-methylpyrimidine + 5-(2-hydroxyethyl)-4-methylthiazole + H+  (cytoplasm)

8. hydroxyethylthiazole kinase (r_0556)
   5-(2-hydroxyethyl)-4-methylthiazole + ATP -> 4-methyl-5-(2-phosphonooxyethyl)thiazole + ADP + H+  (cytoplasm)
   Genes: THI6

9. thiazole phosphate synthesis (ribose 5-phosphate) (r_2070)
   H+ + L-cysteine + L-glycine + O-acetyl-L-homoserine + ribose-5-phosphate -> 4-methyl-5-(2-phosphonooxyethyl)thiazole + acetate + ammonium + carbon dioxide + gamma-aminobutyrate + 3 H2O + pyruvate  (cytoplasm)

10. thiazole phosphate synthesis (xylulose 5-phosphate) (r_2071)
   D-xylulose 5-phosphate + H+ + L-cysteine + L-glycine + O-acetyl-L-homoserine -> 4-methyl-5-(2-phosphonooxyethyl)thiazole + acetate + ammonium + carbon dioxide + gamma-aminobutyrate + 3 H2O + pyruvate  (cytoplasm)

11. farnesyl diphosphatase (r_4768)
   farnesyl diphosphate + H2O -> diphosphate + farnesol  (cytoplasm)
   Genes: PHO8
   Note: New rxns from databases curation (PR #304)

Genes: THI6, THI20, THI21, THI22, THI5, PHO8